A KEGG organism pathway
Organism: Thauera sp. JM12B12 (Prokaryotes > Bacteria > Betaproteobacteria > Thauera)
The steps and any description are KEGG's general ones. This genome's genes are matched to them by orthology.
Only part of this genome's gene assignments is listed here.

## Genes
polA (AAG895_17515): DNA polymerase I [K02335; EC 2.7.7.7]

Name of this pathway: Base excision repair - Thauera sp. JM12B12
KEGG pathway thaj03410
Class: Genetic Information Processing > Replication and repair
